Fatty acid synthesis in an organism or community that the file does not name
Subsystem of Leaf220 (apachecolab/GEM-Generation-Pipeline), a genome-scale metabolic model of an organism or community that the file does not name. It holds 33 reactions and 18 genes.

- (R)-3-Hydroxyoctanoyl-[acyl-carrier protein] → H_2O + Trans-Oct-2-enoyl-[acyl-carrier protein] in the cytosol. 3-hydroxyacyl-[acyl-carrier-protein] dehydratase (n-C8:0) (EC 2.3.1.-, 2.3.1.85, 2.3.1.86, 4.2.1.58, 4.2.1.59, 4.2.1.61), encoded by WP_055842830.1.
- (S)-3-Hydroxybutanoyl-CoA ⇌ Crotonoyl-CoA + H_2O in the cytosol. 3-hydroxyacyl-CoA dehydratase (3-hydroxybutanoyl-CoA) (EC 4.2.1.150, 4.2.1.17, 4.2.1.55), encoded by WP_055833338.1 or WP_055833942.1 or WP_055835086.1 or WP_055837691.1 or WP_055838249.1.
- 2-Methylprop-2-enoyl-CoA + H_2O → (S)-3-Hydroxyisobutyryl-CoA in the cytosol. 3-hydroxyacyl-CoA dehydratase (3-hydroxyisobutyryl-CoA) (mitochondria) (EC 4.2.1.17), encoded by WP_055833338.1 or WP_055835086.1 or WP_055839956.1 or WP_055840397.1.
- (S)-3-Hydroxyhexanoyl-CoA ⇌ H_2O + Trans-Hex-2-enoyl-CoA in the cytosol. 3-hydroxyacyl-CoA dehydratase (3-hydroxyhexanoyl-CoA) (EC 4.2.1.17, 4.2.1.74), encoded by WP_055833338.1 or WP_055833942.1 or WP_055835086.1 or WP_055837691.1 or WP_055838249.1.
- (S)-3-Hydroxyoctanoyl-CoA ⇌ H_2O + Trans-Oct-2-enoyl-CoA in the cytosol. 3-hydroxyacyl-CoA dehydratase (3-hydroxyoctanoyl-CoA) (EC 4.2.1.17, 4.2.1.74), encoded by WP_055833338.1 or WP_055833942.1 or WP_055835086.1 or WP_055837691.1 or WP_055838249.1.
- (S)-3-Hydroxydecanoyl-CoA ⇌ Trans-Dec-2-enoyl-CoA + H_2O in the cytosol. 3-hydroxyacyl-CoA dehydratase (3-hydroxydecanoyl-CoA) (EC 4.2.1.17, 4.2.1.74), encoded by WP_055833338.1 or WP_055833942.1 or WP_055835086.1 or WP_055837691.1 or WP_055838249.1.
- (S)-3-Hydroxydodecanoyl-CoA ⇌ Trans-Dodec-2-enoyl-CoA + H_2O in the cytosol. 3-hydroxyacyl-CoA dehydratase (3-hydroxydodecanoyl-CoA) (EC 4.2.1.17, 4.2.1.74), encoded by WP_055833338.1 or WP_055833942.1 or WP_055835086.1 or WP_055837691.1 or WP_055838249.1.
- (S)-3-Hydroxytetradecanoyl-CoA ⇌ H_2O + Trans-Tetradec-2-enoyl-CoA in the cytosol. 3-hydroxyacyl-CoA dehydratase (3-hydroxytetradecanoyl-CoA) (EC 4.2.1.17, 4.2.1.74), encoded by WP_055833338.1 or WP_055833942.1 or WP_055835086.1 or WP_055837691.1 or WP_055838249.1.
- (S)-3-Hydroxyhexadecanoyl-CoA ⇌ H_2O + Trans-Hexadec-2-enoyl-CoA in the cytosol. 3-hydroxyacyl-CoA dehydratase (3-hydroxyhexadecanoyl-CoA) (EC 4.2.1.17, 4.2.1.74), encoded by WP_055833338.1 or WP_055833942.1 or WP_055835086.1 or WP_055837691.1 or WP_055838249.1.
- H_2O + Tetradecanoyl-CoA (n-C14:0CoA) → CoA + H+ + Tetradecanoate (n-C14:0) in the cytosol. Fatty-acid-CoA thioesterase (tetradecanoate) (EC 3.1.2.2), encoded by WP_055836695.1.
- 3 H+ + Malonyl CoA + 2 NADPH + Tetradecanoate (n-C14:0) → CO_2 + CoA + H_2O + Hexadecanoate (n-C16:0) + 2 NADP+ in the cytosol. Fatty acid synthase  n C160 (EC 2.3.1.85), encoded by WP_055840902.1.
- 3 H+ + Hexadecanoate (n-C16:0) + Malonyl CoA + 2 NADPH → CO_2 + CoA + H_2O + 2 NADP+ + Octadecanoate (n-C18:0) in the cytosol. Fatty acid synthase  n C180 (EC 2.3.1.85), encoded by WP_055840902.1.
- NAD+ + Palmitoyl-CoA (n-C16:0CoA) ⇌ H+ + Trans-Hexadec-2-enoyl-CoA + NADH in the cytosol. Acyl-CoA dehydrogenase (hexadecanoyl-CoA), encoded by WP_055833939.1.
- H+ + NADH + Trans-Oct-2-enoyl-[acyl-carrier protein] → NAD+ + Octanoyl-ACP (n-C8:0ACP) in the cytosol. Enoyl-[acyl-carrier-protein] reductase (NADH) (n-C8:0) (EC 2.3.1.-), encoded by WP_055838602.1.
- H+ + NADPH + Trans-Oct-2-enoyl-[acyl-carrier protein] → NADP+ + Octanoyl-ACP (n-C8:0ACP) in the cytosol. Enoyl-[acyl-carrier-protein] reductase (NADPH) (n-C8:0) (EC 2.3.1.86), encoded by WP_055838602.1.
- Acyl carrier protein + ATP + Tetradecenoate (n-C14:1) → AMP + Diphosphate + Cis-tetradec-7-enoyl-[acyl-carrier protein] (n-C14:1) in the cytosol. Acyl-[acyl-carrier-protein] synthetase  (n-C14:1) (EC 6.2.1.20), encoded by WP_003058049.1.
- Acetyl-CoA + 8 H+ + 3 Malonyl CoA + 6 NADPH → 3 CO_2 + 4 CoA + 2 H_2O + 6 NADP+ + Octanoate (n-C8:0) in the cytosol. Fatty acid synthase  n C80   lumped reaction (EC 2.3.1.85), encoded by WP_055840902.1.
- 3 H+ + Malonyl CoA + 2 NADPH + Octanoate (n-C8:0) → CO_2 + CoA + Decanoate (n-C10:0) + H_2O + 2 NADP+ in the cytosol. Fatty acid synthase  n C100 (EC 2.3.1.85), encoded by WP_055840902.1.
- Decanoate (n-C10:0) + 3 H+ + Malonyl CoA + 2 NADPH → CO_2 + CoA + Dodecanoate (n-C12:0) + H_2O + 2 NADP+ in the cytosol. Fatty acid synthase  n C120 (EC 2.3.1.85), encoded by WP_055840902.1.
- Acyl carrier protein + ATP + Dodecanoate (n-C12:0) → AMP + Dodecanoyl-ACP (n-C12:0ACP) + Diphosphate in the cytosol. Acyl-[acyl-carrier-protein] synthetase  (n-C12:0) (EC 6.2.1.), encoded by WP_003058049.1.
- Dodecanoate (n-C12:0) + 3 H+ + Malonyl CoA + 2 NADPH → CO_2 + CoA + H_2O + 2 NADP+ + Tetradecanoate (n-C14:0) in the cytosol. Fatty acid synthase  n C140 (EC 2.3.1.85), encoded by WP_055840902.1.
- ATP + CoA + Dodecanoate (n-C12:0) → AMP + Dodecanoyl-CoA (n-C12:0CoA) + Diphosphate in the cytosol. Long-Chain-Fatty-Acid Coenzyme A Ligase, encoded by WP_055843256.1.
- Acetoacetyl-CoA + H+ + NADH ⇌ (S)-3-Hydroxybutanoyl-CoA + NAD+ in the cytosol. 3-hydroxyacyl-CoA dehydrogenase (acetoacetyl-CoA) (EC 1.1.1.35), encoded by WP_055842911.1.
- 3-Oxohexanoyl-CoA + H+ + NADH ⇌ (S)-3-Hydroxyhexanoyl-CoA + NAD+ in the cytosol. 3-hydroxyacyl-CoA dehydrogenase (3-oxohexanoyl-CoA) (EC 1.1.1.211, 1.1.1.35), encoded by WP_055840403.1.
- 3-Oxooctanoyl-CoA + H+ + NADH ⇌ (S)-3-Hydroxyoctanoyl-CoA + NAD+ in the cytosol. 3-hydroxyacyl-CoA dehydrogenase (3-oxooctanoyl-CoA) (EC 1.1.1.211, 1.1.1.35), encoded by WP_055840403.1.
- 3-Oxodecanoyl-CoA + H+ + NADH ⇌ (S)-3-Hydroxydecanoyl-CoA + NAD+ in the cytosol. 3-hydroxyacyl-CoA dehydrogenase (3-oxodecanoyl-CoA) (EC 1.1.1.211, 1.1.1.35), encoded by WP_055840403.1.
- 3-Oxododecanoyl-CoA + H+ + NADH ⇌ (S)-3-Hydroxydodecanoyl-CoA + NAD+ in the cytosol. 3-hydroxyacyl-CoA dehydrogenase (3-oxododecanoyl-CoA) (EC 1.1.1.211, 1.1.1.35), encoded by WP_055840403.1.
- 3-Oxotetradecanoyl-CoA + H+ + NADH ⇌ (S)-3-Hydroxytetradecanoyl-CoA + NAD+ in the cytosol. 3-hydroxyacyl-CoA dehydrogenase (3-oxotetradecanoyl-CoA) (EC 1.1.1.211, 1.1.1.35), encoded by WP_055840403.1.
- 3-Oxohexadecanoyl-CoA + H+ + NADH ⇌ (S)-3-Hydroxyhexadecanoyl-CoA + NAD+ in the cytosol. 3-hydroxyacyl-CoA dehydrogenase (3-oxohexadecanoyl-CoA) (EC 1.1.1.211, 1.1.1.35), encoded by WP_055840403.1.
- (S)-3-Hydroxy-2-methylbutyryl-CoA + NAD+ ⇌ 2-Methyl-3-acetoacetyl-CoA + H+ + NADH in the cytosol. 3 hydroxyacyl CoA dehydrogenase  2 Methylacetoacetyl CoA (EC 1.1.1.178, 1.1.1.35), encoded by WP_055833534.1 or WP_055837686.1 or WP_055840403.1 or WP_055842911.1.
- Acetyl-CoA + 23 H+ + 8 Malonyl CoA + 16 NADPH → 8 CO_2 + 9 CoA + 7 H_2O + 16 NADP+ + Octadecanoate (n-C18:0) in the cytosol. B-ketoacyl synthetase (octadecanoate) (EC 2.3.1.41), encoded by WP_055833534.1.
- Acetyl-CoA + 17 H+ + 6 Malonyl CoA + 12 NADPH → 6 CO_2 + 7 CoA + 5 H_2O + 12 NADP+ + Tetradecanoate (n-C14:0) in the cytosol. B-ketoacyl synthetase (n-C14:0) (EC 2.3.1.41), encoded by WP_055833534.1.
- Acetyl-CoA + 20 H+ + 7 Malonyl CoA + 14 NADPH → 7 CO_2 + 8 CoA + 6 H_2O + Hexadecanoate (n-C16:0) + 14 NADP+ in the cytosol. B-ketoacyl synthetase (palmitate, n-C16:0) (EC 2.3.1.41, 2.3.1.85), encoded by WP_055833534.1.

Genes: WP_055842830.1, WP_003058049.1, WP_055833939.1, WP_055838602.1, WP_055833338.1, WP_055833942.1, WP_055835086.1, WP_055837691.1, WP_055838249.1, WP_055839956.1, WP_055840397.1, WP_055836695.1, WP_055840902.1, WP_055842911.1, WP_055840403.1, WP_055833534.1, WP_055837686.1, WP_055843256.1